iSG676_ce (TrinhLab/ctherm-gem): Purine metabolism
Organism: an organism or community that the file does not name
3 reactions and 4 genes.
The model file names no subsystems; reactions are grouped by the subsystem or pathway that their identifiers have in BiGG, VMH, KEGG or MetaCyc, so a group may be only a fragment of its pathway.

1. ATP:IDP phosphotransferase, mitochondria, EC 2.7.4.6
   ATP + IDP => ADP + ITP  (cytosol)
   Genes: CLO1313_RS07615

2. Adenine phosphoribosyltransferase, EC 2.4.2.7
   5-Amino-1-(5-Phospho-D-ribosyl)imidazole-4-carboxamide + H+ + Diphosphate <=> 5-Amino-4-imidazolecarboxyamide + 5-Phospho-alpha-D-ribose 1-diphosphate  (cytosol)
   Genes: CLO1313_RS04660 or CLO1313_RS04650

3. GMP:diphosphate 5-phospho-alpha-D-ribosyltransferase, EC 2.4.2.22, 2.4.2.7, 2.4.2.8
   Guanine + 5-Phospho-alpha-D-ribose 1-diphosphate => GMP + H+ + Diphosphate  (cytosol)
   Genes: hpt or CLO1313_RS04650

Genes: CLO1313_RS07615, hpt, CLO1313_RS04650, CLO1313_RS04660